One subsystem of Path2Models BMID000000142811, a genome-scale metabolic model of Chlamydia trachomatis L2/434/Bu(f): 3 reactions and 2 genes.
The model assigns no subsystems; reactions are grouped by the KEGG pathway of their KEGG reaction, so a group may be only a fragment of its pathway. Arrows are two-way because the pipeline did not curate directions.

- H(+) + ADP + phosphate + UDP-N-acetylmuramoyl-L-alanyl-D-glutamate(4-) <-> UDP-N-acetylmuramoyl-L-alaninate(3-) + ATP + D-glutamate in the intracellular. UDP-N-acetylmuramoyl-L-alanine:D-glutamate ligase(ADP-forming) (EC 6.3.2.9), encoded by MetaCyc_GJU4_807_MONOMER.
- L-glutamate <-> D-glutamate in the intracellular. glutamate racemase (EC 5.1.1.3), no gene assigned.
- H(+) + UDP-N-acetylmuramoyl-L-alaninate(3-) + ADP + phosphate <-> ATP + L-alanine zwitterion + UDP-N-acetyl-alpha-D-muramate in the intracellular. UDP-N-acetylmuramate:L-alanine ligase (ADP-forming) (EC 6.3.2.8), encoded by MetaCyc_GJU4_811_MONOMER.

Genes: MetaCyc_GJU4_811_MONOMER, MetaCyc_GJU4_807_MONOMER

Subsystem: D-Glutamine and D-glutamate metabolism